# Metabolic pathways - Vibrio ostreae (part 2 of 7)
KEGG pathway vos01100
Organism: Vibrio ostreae (Prokaryotes > Bacteria > other Gammaproteobacteria > Vibrio)
Genes are placed on KEGG's reference pathway by orthology. The organism may not use every step.
Only part of this genome's gene assignments is listed here.

[Deoxyribonucleotide biosynthesis, ADP/GDP/CDP/UDP => dATP/dGTP/dCTP/dUTP (module M00053, complete in this genome)]
Step 1: ADP <=> dADP. dADP + Thioredoxin disulfide + H2O <=> Thioredoxin + ADP (R02017, EC 1.17.4.1). Catalysed by ribonucleoside-diphosphate reductase alpha chain: nrdA (KNV97_10255); ribonucleoside-diphosphate reductase beta chain: nrdB (KNV97_10250).
Step 2: dADP <=> dATP. ATP + dADP <=> ADP + dATP (R01137, EC 2.7.4.6). Catalysed by nucleoside-diphosphate kinase: ndk (KNV97_15045).
Step 3: New starting compound: GDP <=> dGDP. dGDP + Thioredoxin disulfide + H2O <=> GDP + Thioredoxin (R02019, EC 1.17.4.1). Catalysed by ribonucleoside-diphosphate reductase alpha chain: nrdA; ribonucleoside-diphosphate reductase beta chain: nrdB.
Step 4: dGDP <=> dGTP. ATP + dGDP <=> ADP + dGTP (R01857, EC 2.7.4.6). Catalysed by nucleoside-diphosphate kinase: ndk.
Step 5: New starting compound: CDP <=> dCDP. dCDP + Thioredoxin disulfide + H2O <=> Thioredoxin + CDP (R02024, EC 1.17.4.1). Catalysed by ribonucleoside-diphosphate reductase alpha chain: nrdA; ribonucleoside-diphosphate reductase beta chain: nrdB.
Step 6: dCDP <=> dCTP. ATP + dCDP <=> ADP + dCTP (R02326, EC 2.7.4.6). Catalysed by nucleoside-diphosphate kinase: ndk.
Step 7: New starting compound: UDP <=> dUDP. dUDP + Thioredoxin disulfide + H2O <=> Thioredoxin + UDP (R02018, EC 1.17.4.1). Catalysed by ribonucleoside-diphosphate reductase alpha chain: nrdA; ribonucleoside-diphosphate reductase beta chain: nrdB.
Step 8: dUDP <=> dUTP. ATP + dUDP <=> ADP + dUTP (R02331, EC 2.7.4.6). Catalysed by nucleoside-diphosphate kinase: ndk.

[Gluconeogenesis, oxaloacetate => fructose-6P (module M00003, complete in this genome)]
Step 1: Oxaloacetate <=> Phosphoenolpyruvate. ATP + Oxaloacetate <=> ADP + Phosphoenolpyruvate + CO2 (R00341, EC 4.1.1.49). Catalysed by phosphoenolpyruvate carboxykinase (ATP): pckA (KNV97_19620).
Step 2: Phosphoenolpyruvate <=> 2-Phospho-D-glycerate. 2-Phospho-D-glycerate <=> Phosphoenolpyruvate + H2O (R00658, EC 4.2.1.11). Catalysed by enolase 1/2/3: eno (KNV97_21045).
Step 3: 2-Phospho-D-glycerate <=> 3-Phospho-D-glycerate (R01518, EC 5.4.2.12). Catalysed by 2,3-bisphosphoglycerate-independent phosphoglycerate mutase: gpmM (KNV97_17420).
Step 4: 3-Phospho-D-glycerate <=> 3-Phospho-D-glyceroyl phosphate. ATP + 3-Phospho-D-glycerate <=> ADP + 3-Phospho-D-glyceroyl phosphate (R01512, EC 2.7.2.3). Catalysed by phosphoglycerate kinase: KNV97_16605.
Step 5: 3-Phospho-D-glyceroyl phosphate <=> D-Glyceraldehyde 3-phosphate. D-Glyceraldehyde 3-phosphate + Orthophosphate + NAD+ <=> 3-Phospho-D-glyceroyl phosphate + NADH + H+ (R01061, EC 1.2.1.12). Catalysed by glyceraldehyde 3-phosphate dehydrogenase (phosphorylating): KNV97_03410, gap (KNV97_13400).
Step 6: D-Glyceraldehyde 3-phosphate <=> Glycerone phosphate (R01015, EC 5.3.1.1). Catalysed by triosephosphate isomerase (TIM): tpiA (KNV97_19970).
Step 7: Glycerone phosphate + D-Glyceraldehyde 3-phosphate <=> D-Fructose 1,6-bisphosphate. D-Fructose 1,6-bisphosphate <=> Glycerone phosphate + D-Glyceraldehyde 3-phosphate (R01068, EC 4.1.2.13). Catalysed by fructose-bisphosphate aldolase, class II: fbaA (KNV97_16600).
Step 8: D-Fructose 1,6-bisphosphate <=> D-Fructose 6-phosphate. D-Fructose 1,6-bisphosphate + H2O <=> D-Fructose 6-phosphate + Orthophosphate (R00762, EC 3.1.3.11). Catalysed by fructose-1,6-bisphosphatase II: glpX (KNV97_19890); fructose-1,6-bisphosphatase I: fbp (KNV97_20550).

[Lysine biosynthesis, succinyl-DAP pathway, aspartate => lysine (module M00016, complete in this genome)]
Step 1: L-Aspartate <=> 4-Phospho-L-aspartate. ATP + L-Aspartate <=> ADP + 4-Phospho-L-aspartate (R00480, EC 2.7.2.4). Catalysed by bifunctional aspartokinase / homoserine dehydrogenase 1: thrA (KNV97_15605).
Step 2: 4-Phospho-L-aspartate <=> L-Aspartate 4-semialdehyde. Reaction R02291.
Step 3: L-Aspartate 4-semialdehyde <=> (2S,4S)-4-Hydroxy-2,3,4,5-tetrahydrodipicolinate. Reaction R10147.
Step 4: (2S,4S)-4-Hydroxy-2,3,4,5-tetrahydrodipicolinate <=> 2,3,4,5-Tetrahydrodipicolinate. 2,3,4,5-Tetrahydrodipicolinate + NAD+ + H2O <=> (2S,4S)-4-Hydroxy-2,3,4,5-tetrahydrodipicolinate + NADH + H+ (R04198, EC 1.17.1.8). Catalysed by 4-hydroxy-tetrahydrodipicolinate reductase: dapB (KNV97_15720). Alternatively: 2,3,4,5-Tetrahydrodipicolinate + NADP+ + H2O <=> (2S,4S)-4-Hydroxy-2,3,4,5-tetrahydrodipicolinate + NADPH + H+ (R04199, EC 1.17.1.8). Catalysed by 4-hydroxy-tetrahydrodipicolinate reductase: dapB.
Step 5: 2,3,4,5-Tetrahydrodipicolinate <=> N-Succinyl-2-L-amino-6-oxoheptanedioate. Succinyl-CoA + 2,3,4,5-Tetrahydrodipicolinate + H2O <=> CoA + N-Succinyl-2-L-amino-6-oxoheptanedioate (R04365, EC 2.3.1.117). Catalysed by 2,3,4,5-tetrahydropyridine-2,6-dicarboxylate N-succinyltransferase: dapD (KNV97_15325).
Step 6: N-Succinyl-2-L-amino-6-oxoheptanedioate <=> N-Succinyl-LL-2,6-diaminoheptanedioate. N-Succinyl-LL-2,6-diaminoheptanedioate + 2-Oxoglutarate <=> N-Succinyl-2-L-amino-6-oxoheptanedioate + L-Glutamate (R04475, EC 2.6.1.17). Catalysed by acetylornithine/N-succinyldiaminopimelate aminotransferase: KNV97_20195.
Step 7: N-Succinyl-LL-2,6-diaminoheptanedioate <=> LL-2,6-Diaminoheptanedioate. N-Succinyl-LL-2,6-diaminoheptanedioate + H2O <=> Succinate + LL-2,6-Diaminoheptanedioate (R02734, EC 3.5.1.18). Catalysed by succinyl-diaminopimelate desuccinylase: dapE (KNV97_07210).
Step 8: LL-2,6-Diaminoheptanedioate <=> meso-2,6-Diaminoheptanedioate (R02735, EC 5.1.1.7). Catalysed by diaminopimelate epimerase: dapF (KNV97_19270).
Step 9: meso-2,6-Diaminoheptanedioate <=> L-Lysine. meso-2,6-Diaminoheptanedioate <=> L-Lysine + CO2 (R00451, EC 4.1.1.20). Catalysed by diaminopimelate decarboxylase: lysA (KNV97_19265).

[Cobalamin biosynthesis, cobyrinate a,c-diamide => cobalamin (module M00122, complete in this genome)]
Step 1: Cob(II)yrinate a,c diamide <=> Adenosyl cobyrinate a,c diamide. 2 ATP + 2 Cob(II)yrinate a,c diamide + [Reduced NADPH---hemoprotein reductase] <=> 2 Triphosphate + 2 Adenosyl cobyrinate a,c diamide + [Oxidized NADPH---hemoprotein reductase] (R12184, EC 2.5.1.17). Catalysed by cob(I)alamin adenosyltransferase: cobO (KNV97_13830).
Step 2: Adenosyl cobyrinate a,c diamide <=> Adenosyl cobyrinate hexaamide. Reaction R05225.
Step 3: Adenosyl cobyrinate hexaamide <=> Adenosyl cobinamide. ATP + Adenosyl cobyrinate hexaamide + (R)-1-Aminopropan-2-ol <=> ADP + Orthophosphate + Adenosyl cobinamide (R07302, EC 6.3.1.10). Catalysed by adenosylcobinamide-phosphate synthase: cbiB (KNV97_01235).
Step 4: Adenosyl cobinamide <=> Adenosyl cobinamide phosphate. Adenosyl cobinamide + ATP <=> Adenosyl cobinamide phosphate + ADP (R05221, EC 2.7.1.156). Catalysed by adenosylcobinamide kinase / adenosylcobinamide-phosphate guanylyltransferase: cobU (KNV97_11835). Alternatively: Adenosyl cobinamide + GTP <=> Adenosyl cobinamide phosphate + GDP (R06558, EC 2.7.1.156). Catalysed by adenosylcobinamide kinase / adenosylcobinamide-phosphate guanylyltransferase: cobU.
Alternative to steps 3-4: Adenosyl cobyrinate hexaamide <=> Adenosyl cobinamide phosphate. Adenosyl cobyrinate hexaamide + D-1-Aminopropan-2-ol O-phosphate + ATP <=> Adenosyl cobinamide phosphate + ADP + Orthophosphate (R06529, EC 6.3.1.10). Catalysed by adenosylcobinamide-phosphate synthase: cbiB.
Step 5: Adenosyl cobinamide phosphate <=> Adenosine-GDP-cobinamide. Adenosyl cobinamide phosphate + GTP <=> Adenosine-GDP-cobinamide + Diphosphate (R05222, EC 2.7.7.62). Catalysed by adenosylcobinamide kinase / adenosylcobinamide-phosphate guanylyltransferase: cobU.
Step 6: New starting compound: Dimethylbenzimidazole <=> N1-(5-Phospho-alpha-D-ribosyl)-5,6-dimethylbenzimidazole. Nicotinate D-ribonucleotide + Dimethylbenzimidazole <=> Nicotinate + N1-(5-Phospho-alpha-D-ribosyl)-5,6-dimethylbenzimidazole + H+ (R04148, EC 2.4.2.21). Catalysed by nicotinate-nucleotide--dimethylbenzimidazole phosphoribosyltransferase: cobT (KNV97_11845).
Step 7: N1-(5-Phospho-alpha-D-ribosyl)-5,6-dimethylbenzimidazole <=> alpha-Ribazole. N1-(5-Phospho-alpha-D-ribosyl)-5,6-dimethylbenzimidazole + H2O <=> alpha-Ribazole + Orthophosphate (R04594, EC 3.1.3.73). Catalysed by alpha-ribazole phosphatase: KNV97_11830.
Step 8: Adenosine-GDP-cobinamide + alpha-Ribazole <=> Cobamide coenzyme. Reaction R05223.

[PreQ1 biosynthesis, GTP => 7-Aminomethyl-7-deazaguanine (module M00988, complete in this genome)]
Step 1: GTP <=> Formamidopyrimidine nucleoside triphosphate. GTP + H2O <=> Formamidopyrimidine nucleoside triphosphate (R00428, EC 3.5.4.16). Catalysed by GTP cyclohydrolase IA: folE (KNV97_02100).
Step 2: Formamidopyrimidine nucleoside triphosphate <=> 2,5-Diaminopyrimidine nucleoside triphosphate. Formamidopyrimidine nucleoside triphosphate + H2O <=> 2,5-Diaminopyrimidine nucleoside triphosphate + Formate (R05046, EC 3.5.4.16). Catalysed by GTP cyclohydrolase IA: folE.
Step 3: 2,5-Diaminopyrimidine nucleoside triphosphate <=> 2,5-Diamino-6-(5'-triphosphoryl-3',4'-trihydroxy-2'-oxopentyl)-amino-4-oxopyrimidine (R05048, EC 3.5.4.16). Catalysed by GTP cyclohydrolase IA: folE.
Step 4: 2,5-Diamino-6-(5'-triphosphoryl-3',4'-trihydroxy-2'-oxopentyl)-amino-4-oxopyrimidine <=> 7,8-Dihydroneopterin 3'-triphosphate. 7,8-Dihydroneopterin 3'-triphosphate + H2O <=> 2,5-Diamino-6-(5'-triphosphoryl-3',4'-trihydroxy-2'-oxopentyl)-amino-4-oxopyrimidine (R04639, EC 3.5.4.16). Catalysed by GTP cyclohydrolase IA: folE.
Step 5: 7,8-Dihydroneopterin 3'-triphosphate <=> 6-Carboxy-5,6,7,8-tetrahydropterin. 7,8-Dihydroneopterin 3'-triphosphate + H2O <=> 6-Carboxy-5,6,7,8-tetrahydropterin + Acetaldehyde + Triphosphate (R09959, EC 4.1.2.50). Catalysed by 6-pyruvoyltetrahydropterin/6-carboxytetrahydropterin synthase: queD (KNV97_10395).
Step 6: 6-Carboxy-5,6,7,8-tetrahydropterin <=> 7-Carboxy-7-carbaguanine. 6-Carboxy-5,6,7,8-tetrahydropterin <=> 7-Carboxy-7-carbaguanine + Ammonia (R10002, EC 4.3.99.3). Catalysed by 7-carboxy-7-deazaguanine synthase: queE (KNV97_11285).
Step 7: 7-Carboxy-7-carbaguanine <=> 7-Cyano-7-carbaguanine. 2 ATP + Ammonia + 7-Carboxy-7-carbaguanine <=> 2 AMP + 2 Diphosphate + 7-Cyano-7-carbaguanine (R09978, EC 6.3.4.20). Catalysed by 7-cyano-7-deazaguanine synthase: queC (KNV97_11280).
Step 8: 7-Cyano-7-carbaguanine <=> 7-Aminomethyl-7-carbaguanine. 7-Aminomethyl-7-carbaguanine + 2 NADP+ <=> 7-Cyano-7-carbaguanine + 2 NADPH + 2 H+ (R07605, EC 1.7.1.13). Catalysed by 7-cyano-7-deazaguanine reductase: queF (KNV97_14520).

[Shikimate pathway, phosphoenolpyruvate + erythrose-4P => chorismate (module M00022, complete in this genome)]
Step 1: Phosphoenolpyruvate + D-Erythrose 4-phosphate <=> 2-Dehydro-3-deoxy-D-arabino-heptonate 7-phosphate. Phosphoenolpyruvate + D-Erythrose 4-phosphate + H2O <=> 2-Dehydro-3-deoxy-D-arabino-heptonate 7-phosphate + Orthophosphate (R01826, EC 2.5.1.54). Catalysed by 3-deoxy-7-phosphoheptulonate synthase: aroG (KNV97_03940), KNV97_06265, KNV97_11145, KNV97_21680.
Step 2: 2-Dehydro-3-deoxy-D-arabino-heptonate 7-phosphate <=> 3-Dehydroquinate. 2-Dehydro-3-deoxy-D-arabino-heptonate 7-phosphate <=> 3-Dehydroquinate + Orthophosphate (R03083, EC 4.2.3.4). Catalysed by 3-dehydroquinate synthase: aroB (KNV97_20160).
Step 3: 3-Dehydroquinate <=> 3-Dehydroshikimate. 3-Dehydroquinate <=> 3-Dehydroshikimate + H2O (R03084, EC 4.2.1.10). Catalysed by 3-dehydroquinate dehydratase II: aroQ (KNV97_17635).
Step 4: 3-Dehydroshikimate <=> Shikimate. Shikimate + NADP+ <=> 3-Dehydroshikimate + NADPH + H+ (R02413, EC 1.1.1.25). Catalysed by shikimate dehydrogenase: aroE (KNV97_18440).
Step 5: Shikimate <=> Shikimate 3-phosphate. ATP + Shikimate <=> ADP + Shikimate 3-phosphate (R02412, EC 2.7.1.71). Catalysed by shikimate kinase: aroK (KNV97_20155).
Step 6: Shikimate 3-phosphate <=> 5-O-(1-Carboxyvinyl)-3-phosphoshikimate. Phosphoenolpyruvate + Shikimate 3-phosphate <=> Orthophosphate + 5-O-(1-Carboxyvinyl)-3-phosphoshikimate (R03460, EC 2.5.1.19). Catalysed by 3-phosphoshikimate 1-carboxyvinyltransferase: aroA (KNV97_09490).
Step 7: 5-O-(1-Carboxyvinyl)-3-phosphoshikimate <=> Chorismate. 5-O-(1-Carboxyvinyl)-3-phosphoshikimate <=> Chorismate + Orthophosphate (R01714, EC 4.2.3.5). Catalysed by chorismate synthase: aroC (KNV97_07430).

[Tryptophan biosynthesis, chorismate => tryptophan (module M00023, complete in this genome)]
Step 1: Chorismate <=> Anthranilate. Chorismate + Ammonia <=> Anthranilate + Pyruvate + H2O (R00985, EC 4.1.3.27). Catalysed by anthranilate synthase component I: KNV97_12260; anthranilate synthase component II: KNV97_12265. Alternatively: Chorismate + L-Glutamine <=> Anthranilate + Pyruvate + L-Glutamate (R00986, EC 4.1.3.27). Catalysed by anthranilate synthase component I: KNV97_12260; anthranilate synthase component II: KNV97_12265.
Step 2: Anthranilate <=> N-(5-Phospho-D-ribosyl)anthranilate. N-(5-Phospho-D-ribosyl)anthranilate + Diphosphate <=> Anthranilate + 5-Phospho-alpha-D-ribose 1-diphosphate (R01073, EC 2.4.2.18). Catalysed by anthranilate phosphoribosyltransferase: trpD (KNV97_12270).
Step 3: N-(5-Phospho-D-ribosyl)anthranilate <=> 1-(2-Carboxyphenylamino)-1-deoxy-D-ribulose 5-phosphate (R03509, EC 5.3.1.24). Catalysed by indole-3-glycerol phosphate synthase / phosphoribosylanthranilate isomerase: trpCF (KNV97_12275).
Step 4: 1-(2-Carboxyphenylamino)-1-deoxy-D-ribulose 5-phosphate <=> Indoleglycerol phosphate. 1-(2-Carboxyphenylamino)-1-deoxy-D-ribulose 5-phosphate <=> Indoleglycerol phosphate + CO2 + H2O (R03508, EC 4.1.1.48). Catalysed by indole-3-glycerol phosphate synthase / phosphoribosylanthranilate isomerase: trpCF.
Step 5: Indoleglycerol phosphate <=> L-Tryptophan. L-Serine + Indoleglycerol phosphate <=> L-Tryptophan + D-Glyceraldehyde 3-phosphate + H2O (R02722, EC 4.2.1.20). Catalysed by tryptophan synthase alpha chain: trpA (KNV97_12285); tryptophan synthase beta chain: trpB (KNV97_12280).

[Thiamine biosynthesis, prokaryotes, AIR (+ DXP/tyrosine) => TMP/TPP (module M00127, complete in this genome)]
Step 1: Sulfur-carrier protein <=> Adenylyl-[sulfur-carrier protein]. Sulfur-carrier protein + ATP <=> Adenylyl-[sulfur-carrier protein] + Diphosphate (R07459, EC 2.7.7.73). Catalysed by sulfur carrier protein ThiS adenylyltransferase: KNV97_18965.
Step 2: Adenylyl-[sulfur-carrier protein] <=> Thiocarboxy-[sulfur-carrier protein]. [Enzyme]-S-sulfanylcysteine + Adenylyl-[sulfur-carrier protein] + Reduced acceptor <=> AMP + Thiocarboxy-[sulfur-carrier protein] + [Enzyme]-cysteine + Acceptor (R07461, EC 2.8.1.4). Catalysed by tRNA uracil 4-sulfurtransferase: thiI (KNV97_14565).
Step 3: New starting compound: L-Tyrosine <=> Iminoglycine. L-Tyrosine + S-Adenosyl-L-methionine + Reduced acceptor <=> Iminoglycine + 4-Cresol + 5'-Deoxyadenosine + L-Methionine + Acceptor (R10246, EC 4.1.99.19). Catalysed by 2-iminoacetate synthase: thiH (KNV97_18980).
Step 4: 1-Deoxy-D-xylulose 5-phosphate + Iminoglycine + Thiocarboxy-[sulfur-carrier protein] <=> 2-[(2R,5Z)-2-Carboxy-4-methylthiazol-5(2H)-ylidene]ethyl phosphate. Reaction R10247.
Step 5: 2-[(2R,5Z)-2-Carboxy-4-methylthiazol-5(2H)-ylidene]ethyl phosphate <=> 2-(2-Carboxy-4-methylthiazol-5-yl)ethyl phosphate. Reaction R09977.
Step 6: New starting compound: Aminoimidazole ribotide <=> 4-Amino-2-methyl-5-(phosphooxymethyl)pyrimidine. Aminoimidazole ribotide + S-Adenosyl-L-methionine <=> 4-Amino-2-methyl-5-(phosphooxymethyl)pyrimidine + 5'-Deoxyadenosine + L-Methionine + Formate + CO (R03472, EC 4.1.99.17). Catalysed by phosphomethylpyrimidine synthase: thiC (KNV97_18955).
Step 7: 4-Amino-2-methyl-5-(phosphooxymethyl)pyrimidine <=> 4-Amino-5-hydroxymethyl-2-methylpyrimidine diphosphate. ATP + 4-Amino-2-methyl-5-(phosphooxymethyl)pyrimidine <=> ADP + 4-Amino-5-hydroxymethyl-2-methylpyrimidine diphosphate (R04509, EC 2.7.4.7). Catalysed by hydroxymethylpyrimidine/phosphomethylpyrimidine kinase: thiD (KNV97_09095).
Step 8: 4-Amino-5-hydroxymethyl-2-methylpyrimidine diphosphate + 2-(2-Carboxy-4-methylthiazol-5-yl)ethyl phosphate <=> Thiamin monophosphate. Reaction R10712.
Step 9: Thiamin monophosphate <=> Thiamin diphosphate. ATP + Thiamin monophosphate <=> ADP + Thiamin diphosphate (R00617, EC 2.7.4.16). Catalysed by thiamine-monophosphate kinase: thiL (KNV97_06585).

[De novo pyrimidine biosynthesis, glutamine (+ PRPP) => UMP (module M00051, complete in this genome)]
Step 1: L-Glutamine <=> Carbamoyl phosphate. 2 ATP + L-Glutamine + HCO3- + H2O <=> 2 ADP + Orthophosphate + L-Glutamate + Carbamoyl phosphate (R00575, EC 6.3.5.5). Catalysed by carbamoyl-phosphate synthase large subunit: carB (KNV97_15710); carbamoyl-phosphate synthase small subunit: carA (KNV97_15715).
Step 2: Carbamoyl phosphate <=> N-Carbamoyl-L-aspartate. Carbamoyl phosphate + L-Aspartate <=> Orthophosphate + N-Carbamoyl-L-aspartate (R01397, EC 2.1.3.2). Catalysed by aspartate carbamoyltransferase catalytic subunit: pyrB (KNV97_20700); aspartate carbamoyltransferase regulatory subunit: pyrI (KNV97_20695).
Step 3: N-Carbamoyl-L-aspartate <=> (S)-Dihydroorotate. (S)-Dihydroorotate + H2O <=> N-Carbamoyl-L-aspartate (R01993, EC 3.5.2.3). Catalysed by dihydroorotase: pyrC (KNV97_03505).
Step 4: (S)-Dihydroorotate <=> Orotate. (S)-Dihydroorotate + Quinone <=> Orotate + Hydroquinone (R01868, EC 1.3.5.2). Catalysed by dihydroorotate dehydrogenase: pyrD (KNV97_11065).
Step 5: Orotate + 5-Phospho-alpha-D-ribose 1-diphosphate <=> Orotidine 5'-phosphate. Orotidine 5'-phosphate + Diphosphate <=> Orotate + 5-Phospho-alpha-D-ribose 1-diphosphate (R01870, EC 2.4.2.10). Catalysed by orotate phosphoribosyltransferase: pyrE (KNV97_18040).
Step 6: Orotidine 5'-phosphate <=> UMP. Orotidine 5'-phosphate <=> UMP + CO2 (R00965, EC 4.1.1.23). Catalysed by orotidine-5'-phosphate decarboxylase: pyrF (KNV97_13025).

[Citrate cycle, second carbon oxidation, 2-oxoglutarate => oxaloacetate (module M00011, complete in this genome)]
Step 1: 2-Oxoglutarate + Enzyme N6-(lipoyl)lysine => [Dihydrolipoyllysine-residue succinyltransferase] S-succinyldihydrolipoyllysine. 2-Oxoglutarate + Thiamin diphosphate <=> 3-Carboxy-1-hydroxypropyl-ThPP + CO2 (R00621, EC 1.2.4.2). Catalysed by 2-oxoglutarate dehydrogenase E1 component: sucA (KNV97_07555). Then: 3-Carboxy-1-hydroxypropyl-ThPP + Enzyme N6-(lipoyl)lysine <=> [Dihydrolipoyllysine-residue succinyltransferase] S-succinyldihydrolipoyllysine + Thiamin diphosphate (R03316, EC 1.2.4.2). Catalysed by 2-oxoglutarate dehydrogenase E1 component: sucA. Alternatively: 2-Oxoglutarate + Enzyme N6-(lipoyl)lysine <=> [Dihydrolipoyllysine-residue succinyltransferase] S-succinyldihydrolipoyllysine + CO2 (R01700, EC 1.2.4.2). Catalysed by 2-oxoglutarate dehydrogenase E1 component: sucA.
Step 2: [Dihydrolipoyllysine-residue succinyltransferase] S-succinyldihydrolipoyllysine => Succinyl-CoA + Enzyme N6-(dihydrolipoyl)lysine. Succinyl-CoA + Enzyme N6-(dihydrolipoyl)lysine <=> CoA + [Dihydrolipoyllysine-residue succinyltransferase] S-succinyldihydrolipoyllysine (R02570, EC 2.3.1.61). Catalysed by 2-oxoglutarate dehydrogenase E2 component (dihydrolipoamide succinyltransferase): odhB (KNV97_07560).
Step 3: Enzyme N6-(dihydrolipoyl)lysine <=> Enzyme N6-(lipoyl)lysine. Enzyme N6-(dihydrolipoyl)lysine + NAD+ <=> Enzyme N6-(lipoyl)lysine + NADH + H+ (R07618, EC 1.8.1.4). Catalysed by dihydrolipoyl dehydrogenase: lpdA (KNV97_21215).
Step 4: Succinyl-CoA <=> Succinate. ATP + Succinate + CoA <=> ADP + Orthophosphate + Succinyl-CoA (R00405, EC 6.2.1.5). Catalysed by succinyl-CoA synthetase alpha subunit: sucD (KNV97_07570); succinyl-CoA synthetase beta subunit: sucC (KNV97_07565).
Step 5: Succinate <=> Fumarate. Reaction R02164 (sdhA, KNV97_07550, sdhC, sdhD, frdA, KNV97_20040, frdC, frdD), as in step 6 of module M00982.
Step 6: Fumarate <=> (S)-Malate. Reaction R01082 (KNV97_10450, KNV97_09785), as in step 7 of module M00982.
Step 7: (S)-Malate <=> Oxaloacetate. Reaction R00342 (mdh), as in step 8 of module M00982. Alternatively: Reaction R00361 (mqo, KNV97_06825), as in step 8 of module M00982.

[Glyoxylate cycle (module M00012, complete in this genome)]
Step 1: Acetyl-CoA + Oxaloacetate <=> Citrate. Citrate + CoA <=> Acetyl-CoA + H2O + Oxaloacetate (R00351, EC 2.3.3.5). Catalysed by 2-methylcitrate synthase: prpC.
Step 2: Citrate <=> cis-Aconitate. Citrate <=> cis-Aconitate + H2O (R01325, EC 4.2.1.3). Catalysed by aconitate hydratase 2 / 2-methylisocitrate dehydratase: acnB; aconitate hydratase A / 2-methylisocitrate dehydratase: acnA.
Step 3: cis-Aconitate <=> Isocitrate. Isocitrate <=> cis-Aconitate + H2O (R01900, EC 4.2.1.3). Catalysed by aconitate hydratase 2 / 2-methylisocitrate dehydratase: acnB; aconitate hydratase A / 2-methylisocitrate dehydratase: acnA.
Step 4: Isocitrate <=> Glyoxylate. Isocitrate <=> Succinate + Glyoxylate (R00479, EC 4.1.3.1). Catalysed by isocitrate/methylisocitrate lyase: aceA.
Step 5: Acetyl-CoA + Glyoxylate <=> (S)-Malate. (S)-Malate + CoA <=> Acetyl-CoA + H2O + Glyoxylate (R00472, EC 2.3.3.9). Catalysed by malate synthase: KNV97_03735, aceB (KNV97_15145).
Step 6: (S)-Malate <=> Oxaloacetate. Reaction R00342 (mdh), as in step 8 of module M00982.

[Betaine degradation, bacteria, betaine => pyruvate (module M00975, complete in this genome)]
Step 1: Betaine <=> N,N-Dimethylglycine. Reaction R13016.
Step 2: N,N-Dimethylglycine <=> Sarcosine. N,N-Dimethylglycine + 2 Oxidized ferredoxin + H2O <=> Sarcosine + Formaldehyde + 2 Reduced ferredoxin + 2 H+ (R13028, EC 1.5.7.3). Catalysed by N,N-dimethylglycine/sarcosine dehydrogenase: dgcA (KNV97_01650); N,N-dimethylglycine/sarcosine dehydrogenase ferredoxin subunit: KNV97_01645; N,N-dimethylglycine/sarcosine catabolism electron transfer flavoprotein subunit alpha: KNV97_01640.
Step 3: Sarcosine <=> Glycine. Sarcosine + H2O + Oxygen <=> Glycine + Formaldehyde + Hydrogen peroxide (R00610, EC 1.5.3.1). Catalysed by sarcosine oxidase: solA (KNV97_04685); sarcosine oxidase, subunit alpha: KNV97_11555; sarcosine oxidase, subunit beta: KNV97_11565. Alternatively: Sarcosine + Tetrahydrofolate + Oxygen <=> Glycine + 5,10-Methylenetetrahydrofolate + Hydrogen peroxide (R12967, EC 1.5.3.24). Catalysed by sarcosine oxidase, subunit alpha: KNV97_11555; sarcosine oxidase, subunit beta: KNV97_11565. Alternatively: Sarcosine + 2 Oxidized ferredoxin + H2O <=> Glycine + Formaldehyde + 2 Reduced ferredoxin + 2 H+ (R13029, EC 1.5.7.3). Catalysed by N,N-dimethylglycine/sarcosine dehydrogenase: dgcA; N,N-dimethylglycine/sarcosine dehydrogenase ferredoxin subunit: KNV97_01645; N,N-dimethylglycine/sarcosine catabolism electron transfer flavoprotein subunit alpha: KNV97_01640.
Step 4: Glycine <=> L-Serine. 5,10-Methylenetetrahydrofolate + Glycine + H2O <=> Tetrahydrofolate + L-Serine (R00945, EC 2.1.2.1). Catalysed by glycine hydroxymethyltransferase: KNV97_14435.
Step 5: L-Serine <=> Pyruvate. L-Serine <=> Pyruvate + Ammonia (R00220, EC 4.3.1.17, 4.3.1.19). Catalysed by L-serine dehydratase: KNV97_13155; threonine dehydratase: ilvA (KNV97_18570).

[Adenine ribonucleotide degradation, AMP => Urate (module M00958, complete in this genome)]
Step 1: AMP <=> IMP. Reaction R00181.
Step 2: IMP <=> Inosine. IMP + H2O <=> Inosine + Orthophosphate (R01126, EC 3.1.3.5). Catalysed by 5'/3'-nucleotidase: surE (KNV97_16070); 5'-nucleotidase / UDP-sugar diphosphatase: ushA (KNV97_07125).
Step 3: From the substrate of step 1: AMP <=> Adenosine. AMP + H2O <=> Adenosine + Orthophosphate (R00183, EC 3.1.3.5). Catalysed by 5'/3'-nucleotidase: surE; 5'-nucleotidase / UDP-sugar diphosphatase: ushA.
Step 4: Adenosine <=> Inosine. Adenosine + H2O <=> Inosine + Ammonia (R01560, EC 3.5.4.4). Catalysed by adenosine deaminase: add (KNV97_19565); purine-nucleoside/S-methyl-5'-thioadenosine phosphorylase / adenosine deaminase: pgeF (KNV97_06330), pgeF (KNV97_21745).
Step 5: Inosine <=> Hypoxanthine. Inosine + Orthophosphate <=> Hypoxanthine + alpha-D-Ribose 1-phosphate (R01863, EC 2.4.2.1). Catalysed by purine-nucleoside phosphorylase: xapA (KNV97_05400); purine-nucleoside phosphorylase: deoD (KNV97_04155), deoD (KNV97_15520); purine-nucleoside/S-methyl-5'-thioadenosine phosphorylase / adenosine deaminase: pgeF.
Step 6: Hypoxanthine <=> Xanthine. Hypoxanthine + NAD+ + H2O <=> Xanthine + NADH + H+ (R01768, EC 1.17.1.4). Catalysed by xanthine dehydrogenase small subunit: xdhA (KNV97_01370); xanthine dehydrogenase large subunit: xdhB (KNV97_01365).
Step 7: Xanthine <=> Urate. Xanthine + NAD+ + H2O <=> Urate + NADH + H+ (R02103, EC 1.17.1.4). Catalysed by xanthine dehydrogenase small subunit: xdhA; xanthine dehydrogenase large subunit: xdhB.

[Ornithine biosynthesis, glutamate => ornithine (module M00028, complete in this genome)]
Step 1: L-Glutamate <=> N-Acetyl-L-glutamate. Acetyl-CoA + L-Glutamate <=> CoA + N-Acetyl-L-glutamate (R00259, EC 2.3.1.1). Catalysed by argininosuccinate lyase / amino-acid N-acetyltransferase: argH (KNV97_20105); amino-acid N-acetyltransferase: argA (KNV97_15290).
Step 2: N-Acetyl-L-glutamate <=> N-Acetyl-L-glutamate 5-phosphate. ATP + N-Acetyl-L-glutamate <=> ADP + N-Acetyl-L-glutamate 5-phosphate (R02649, EC 2.7.2.8). Catalysed by acetylglutamate kinase: argB (KNV97_20095).
Step 3: N-Acetyl-L-glutamate 5-phosphate <=> N-Acetyl-L-glutamate 5-semialdehyde. N-Acetyl-L-glutamate 5-semialdehyde + Orthophosphate + NADP+ <=> N-Acetyl-L-glutamate 5-phosphate + NADPH + H+ (R03443, EC 1.2.1.38). Catalysed by N-acetyl-gamma-glutamyl-phosphate reductase: argC (KNV97_20090).
Step 4: N-Acetyl-L-glutamate 5-semialdehyde <=> N-Acetylornithine. N-Acetylornithine + 2-Oxoglutarate <=> N-Acetyl-L-glutamate 5-semialdehyde + L-Glutamate (R02283, EC 2.6.1.11). Catalysed by acetylornithine/N-succinyldiaminopimelate aminotransferase: KNV97_20195.
Step 5: N-Acetylornithine <=> L-Ornithine. N-Acetylornithine + H2O <=> Acetate + L-Ornithine (R00669, EC 3.5.1.16). Catalysed by acetylornithine deacetylase: argE (KNV97_20085).

[Guanine ribonucleotide biosynthesis, IMP => GDP,GTP (module M00050, complete in this genome)]
Step 1: IMP <=> Xanthosine 5'-phosphate. IMP + NAD+ + H2O <=> Xanthosine 5'-phosphate + NADH + H+ (R01130, EC 1.1.1.205). Catalysed by IMP dehydrogenase: guaB (KNV97_14990).
Step 2: Xanthosine 5'-phosphate <=> GMP. ATP + Xanthosine 5'-phosphate + Ammonia <=> AMP + Diphosphate + GMP (R01230, EC 6.3.5.2). Catalysed by GMP synthase (glutamine-hydrolysing): guaA (KNV97_14985). Alternatively: ATP + Xanthosine 5'-phosphate + L-Glutamine + H2O <=> AMP + Diphosphate + GMP + L-Glutamate (R01231, EC 6.3.5.2). Catalysed by GMP synthase (glutamine-hydrolysing): guaA.
Step 3: GMP <=> GDP. ATP + GMP <=> ADP + GDP (R00332, EC 2.7.4.8). Catalysed by guanylate kinase: gmk (KNV97_19800).
Step 4: GDP <=> GTP. ATP + GDP <=> ADP + GTP (R00330, EC 2.7.4.6). Catalysed by nucleoside-diphosphate kinase: ndk.

[Pentose phosphate pathway, oxidative phase, glucose-6P => ribulose-5P (module M00006, complete in this genome)]
Step 1: beta-D-Glucose 6-phosphate <=> D-Glucono-1,5-lactone 6-phosphate. beta-D-Glucose 6-phosphate + NADP+ <=> D-Glucono-1,5-lactone 6-phosphate + NADPH + H+ (R02736, EC 1.1.1.363, 1.1.1.49). Catalysed by glucose-6-phosphate 1-dehydrogenase: KNV97_06050. Alternatively: beta-D-Glucose 6-phosphate + NAD+ <=> D-Glucono-1,5-lactone 6-phosphate + NADH + H+ (R10907, EC 1.1.1.363). Catalysed by glucose-6-phosphate 1-dehydrogenase: KNV97_06050.
Step 2: D-Glucono-1,5-lactone 6-phosphate <=> 6-Phospho-D-gluconate. D-Glucono-1,5-lactone 6-phosphate + H2O <=> 6-Phospho-D-gluconate (R02035, EC 3.1.1.31). Catalysed by 6-phosphogluconolactonase: pgl (KNV97_00235).
Step 3: 6-Phospho-D-gluconate <=> D-Ribulose 5-phosphate. 6-Phospho-D-gluconate + NADP+ <=> D-Ribulose 5-phosphate + CO2 + NADPH + H+ (R01528, EC 1.1.1.44). Catalysed by 6-phosphogluconate dehydrogenase: gnd (KNV97_00230), gnd (KNV97_02530), gnd (KNV97_06040). Alternatively: 6-Phospho-D-gluconate + NAD+ <=> D-Ribulose 5-phosphate + CO2 + NADH + H+ (R10221, EC 1.1.1.343). Catalysed by 6-phosphogluconate dehydrogenase: gnd.

[Coenzyme A biosynthesis, pantothenate => CoA (module M00120, complete in this genome)]
Step 1: Pantothenate <=> D-4'-Phosphopantothenate. ATP + Pantothenate <=> ADP + D-4'-Phosphopantothenate (R03018, EC 2.7.1.33). Catalysed by type I pantothenate kinase: coaA (KNV97_17520).
Step 2: D-4'-Phosphopantothenate <=> (R)-4'-Phosphopantothenoyl-L-cysteine. CTP + D-4'-Phosphopantothenate + L-Cysteine <=> CMP + Diphosphate + (R)-4'-Phosphopantothenoyl-L-cysteine (R04231, EC 6.3.2.5). Catalysed by phosphopantothenoylcysteine decarboxylase / phosphopantothenate---cysteine ligase: coaBC (KNV97_18025).
Step 3: (R)-4'-Phosphopantothenoyl-L-cysteine <=> Pantetheine 4'-phosphate. (R)-4'-Phosphopantothenoyl-L-cysteine <=> Pantetheine 4'-phosphate + CO2 (R03269, EC 4.1.1.36). Catalysed by phosphopantothenoylcysteine decarboxylase / phosphopantothenate---cysteine ligase: coaBC.
Step 4: Pantetheine 4'-phosphate <=> Dephospho-CoA. ATP + Pantetheine 4'-phosphate <=> Diphosphate + Dephospho-CoA (R03035, EC 2.7.7.3). Catalysed by pantetheine-phosphate adenylyltransferase: coaD (KNV97_17980).
Step 5: Dephospho-CoA <=> CoA. ATP + Dephospho-CoA <=> ADP + CoA (R00130, EC 2.7.1.24). Catalysed by dephospho-CoA kinase: coaE (KNV97_21145).

[Biotin biosynthesis, pimeloyl-ACP/CoA => biotin (module M00123, complete in this genome)]
Step 1: Pimeloyl-[acyl-carrier protein] <=> 8-Amino-7-oxononanoate. Pimeloyl-[acyl-carrier protein] + L-Alanine <=> 8-Amino-7-oxononanoate + Acyl-carrier protein + CO2 (R10124, EC 2.3.1.47). Catalysed by 8-amino-7-oxononanoate synthase: bioF (KNV97_09285).
Step 2: New starting compound: Pimeloyl-CoA <=> 8-Amino-7-oxononanoate. Pimeloyl-CoA + L-Alanine <=> 8-Amino-7-oxononanoate + CoA + CO2 (R03210, EC 2.3.1.47). Catalysed by 8-amino-7-oxononanoate synthase: bioF.
Step 3: 8-Amino-7-oxononanoate <=> 7,8-Diaminononanoate. S-Adenosyl-L-methionine + 8-Amino-7-oxononanoate <=> S-Adenosyl-4-methylthio-2-oxobutanoate + 7,8-Diaminononanoate (R03231, EC 2.6.1.62). Catalysed by adenosylmethionine---8-amino-7-oxononanoate aminotransferase: bioA (KNV97_09275).
Step 4: 7,8-Diaminononanoate <=> Dethiobiotin. ATP + 7,8-Diaminononanoate + CO2 <=> ADP + Orthophosphate + Dethiobiotin (R03182, EC 6.3.3.3). Catalysed by dethiobiotin synthetase: bioD (KNV97_09295).
Step 5: Dethiobiotin <=> Biotin. Dethiobiotin + Sulfur donor + 2 S-Adenosyl-L-methionine + 2 e- + 2 H+ <=> Biotin + 2 L-Methionine + 2 5'-Deoxyadenosine (R01078, EC 2.8.1.6). Catalysed by biotin synthase: bioB (KNV97_09280).

[CMP-KDO biosynthesis, ribulose-5P => CMP-KDO (module M00063, complete in this genome)]
Step 1: D-Ribulose 5-phosphate <=> D-Arabinose 5-phosphate. D-Arabinose 5-phosphate <=> D-Ribulose 5-phosphate (R01530, EC 5.3.1.13). Catalysed by arabinose-5-phosphate isomerase: kdsD (KNV97_20640).
Step 2: D-Arabinose 5-phosphate <=> 3-Deoxy-D-manno-octulosonate 8-phosphate. 3-Deoxy-D-manno-octulosonate 8-phosphate + Orthophosphate <=> Phosphoenolpyruvate + D-Arabinose 5-phosphate + H2O (R03254, EC 2.5.1.55). Catalysed by 2-dehydro-3-deoxyphosphooctonate aldolase (KDO 8-P synthase): kdsA (KNV97_07120).
